Squalene and cholesterol synthesis in Streptococcus equinus ATCC 9812
Subsystem of AGORA 1.03 Streptococcus equinus ATCC 9812, a genome-scale metabolic model of Streptococcus equinus ATCC 9812. It holds 5 reactions and 5 genes.

1. Hydroxymethylglutaryl CoA synthase, EC 2.3.3.10
   CoA + H+ + Hydroxymethylglutaryl-CoA <=> Acetoacetyl-CoA + Acetyl-CoA + H2O  (cytosol)
   Genes: 525379.3.peg.221

2. Mevalonate Kinase (ATP) Cytosol
   ATP + (R)-mevalonate => (R)-5-phosphonatomevalonate(3-) + ADP + H+  (cytosol)
   Genes: 525379.3.peg.228

3. Phosphomevalonate Kinase, Cytosol
   (R)-5-phosphonatomevalonate(3-) + ATP => (R)-5-Diphosphomevalonate + ADP  (cytosol)
   Genes: 525379.3.peg.226

4. Diphosphomevalonate Decarboxylase, Cytosol
   (R)-5-Diphosphomevalonate + ATP => ADP + CO2 + Isopentenyl diphosphate + phosphate  (cytosol)
   Genes: 525379.3.peg.227

5. Isopentenyl-Diphosphate D-Isomerase, EC 5.3.3.2
   Isopentenyl diphosphate <=> Dimethylallyl diphosphate  (cytosol)
   Genes: 525379.3.peg.225

Genes: 525379.3.peg.227, 525379.3.peg.221, 525379.3.peg.225, 525379.3.peg.228, 525379.3.peg.226